iBT721_standlized (Lactobacillus_reuteri_MM41A_GEM): Nitrogen metabolism
Organism: Lactiplantibacillus plantarum WCFS1
3 reactions and 5 genes.
The model file names no subsystems; reactions are grouped by the subsystem or pathway that their identifiers have in BiGG, VMH, KEGG or MetaCyc, so a group may be only a fragment of its pathway.

- 2 2_Nitropropane + O2 → 2 Acetone + 2 H+ + 2 Nitrite in the cytosol. 2 nitropropane dioxygenase (EC 1.13.11.32, 1.13.12.16), encoded by lp_0912.
- H+ + NADH + Nitrate → H2O + NAD+ + Nitrite in the cytosol. nitrate reductase NADH, encoded by lp_1497 and lp_1498 and lp_1499 and lp_1500.
- H+ + NADPH + Nitrate → H2O + NADP+ + Nitrite in the cytosol. nitrate reductase NADPH, encoded by lp_1497 and lp_1498 and lp_1499 and lp_1500.

Genes: lp_0912, lp_1497, lp_1498, lp_1499, lp_1500